ME_matrix_GlcAer_WT (opencobra/cobratoolbox): Reactions with no subsystem (part 179 of 494)
Organism: an organism or community that the file does not name
61636 reactions.

- 8404 EF-G.GTP + 1034 EF-Tu.GTP.ala1-tRNA + 110 EF-Tu.GTP.ala2-tRNA + 308 EF-Tu.GTP.arg1-tRNA + 22 EF-Tu.GTP.argU-tRNA + 44 EF-Tu.GTP.argX-tRNA + 330 EF-Tu.GTP.asn1-tRNA + 572 EF-Tu.GTP.asp1-tRNA + 88 EF-Tu.GTP.cysT-tRNA + 132 EF-Tu.GTP.gln1-tRNA + 22 EF-Tu.GTP.gln2-tRNA + 462 EF-Tu.GTP.glu1-tRNA + 616 EF-Tu.GTP.gly1-tRNA + 44 EF-Tu.GTP.glyT-tRNA + 198 EF-Tu.GTP.glyU-tRNA + 198 EF-Tu.GTP.hisR-tRNA + 572 EF-Tu.GTP.ile1-tRNA + 330 EF-Tu.GTP.leu1-tRNA + 44 EF-Tu.GTP.leu2-tRNA + 154 EF-Tu.GTP.leuU-tRNA + 22 EF-Tu.GTP.leuW-tRNA + 66 EF-Tu.GTP.leuZ-tRNA + 352 EF-Tu.GTP.lys1-tRNA + 264 EF-Tu.GTP.met1-tRNA + 198 EF-Tu.GTP.phe1-tRNA + 198 EF-Tu.GTP.pro1-tRNA + 44 EF-Tu.GTP.pro2-tRNA + 44 EF-Tu.GTP.proL-tRNA + 132 EF-Tu.GTP.proM-tRNA + 22 EF-Tu.GTP.ser1-tRNA + 22 EF-Tu.GTP.ser2-tRNA + 44 EF-Tu.GTP.ser3-tRNA + 110 EF-Tu.GTP.serV-tRNA + 242 EF-Tu.GTP.thr1-tRNA + 132 EF-Tu.GTP.thr2-tRNA + 88 EF-Tu.GTP.thr3-tRNA + 44 EF-Tu.GTP.thrU-tRNA + 88 EF-Tu.GTP.trpT-tRNA + 220 EF-Tu.GTP.tyr1-tRNA + 418 EF-Tu.GTP.val1-tRNA + 132 EF-Tu.GTP.val2-tRNA + 242 EF-Tu.GTP.val3-tRNA + 42020 mg2 + rib_ini_b2799_22 -> rib_70_elo1_b2799_22_cplx. tl_elo_b2799_22_rib1, no gene assigned.
- 8382 H2O + rib_70_elo1_b2799_22_cplx -> 8382 EF-G.GDP + 8382 EF-Tu.GDP + 1034 ala1_tRNA + 110 ala2_tRNA + 308 arg1_tRNA + 22 argU_tRNA + 44 argX_tRNA + 330 asn1_tRNA + 572 asp1_tRNA + 88 cysT_tRNA + 22 fmet_tRNA + 132 gln1_tRNA + 22 gln2_tRNA + 462 glu1_tRNA + 616 gly1_tRNA + 44 glyT_tRNA + 198 glyU_tRNA + 16764 H+ + 198 hisR_tRNA + 572 ile1_tRNA + 330 leu1_tRNA + 44 leu2_tRNA + 154 leuU_tRNA + 22 leuW_tRNA + 66 leuZ_tRNA + 352 lys1_tRNA + 264 met1_tRNA + 42020 mg2 + 198 phe1_tRNA + 16764 Phosphate + 198 pro1_tRNA + 44 pro2_tRNA + 44 proL_tRNA + 132 proM_tRNA + rib_70_elo2_b2799_22_cplx + 22 ser1_tRNA + 22 ser2_tRNA + 44 ser3_tRNA + 110 serV_tRNA + 242 thr1_tRNA + 132 thr2_tRNA + 88 thr3_tRNA + 44 thrU_tRNA + 66 trpT_tRNA + 220 tyr1_tRNA + 418 val1_tRNA + 132 val2_tRNA + 242 val3_tRNA. tl_elo_b2799_22_rib2, no gene assigned.
- 2568 EF-G.GTP + 228 EF-Tu.GTP.ala1-tRNA + 48 EF-Tu.GTP.ala2-tRNA + 108 EF-Tu.GTP.arg1-tRNA + 12 EF-Tu.GTP.argU-tRNA + 120 EF-Tu.GTP.asn1-tRNA + 72 EF-Tu.GTP.asp1-tRNA + 48 EF-Tu.GTP.cysT-tRNA + 36 EF-Tu.GTP.gln1-tRNA + 36 EF-Tu.GTP.gln2-tRNA + 216 EF-Tu.GTP.glu1-tRNA + 60 EF-Tu.GTP.gly1-tRNA + 36 EF-Tu.GTP.glyT-tRNA + 60 EF-Tu.GTP.glyU-tRNA + 132 EF-Tu.GTP.hisR-tRNA + 180 EF-Tu.GTP.ile1-tRNA + 156 EF-Tu.GTP.leu1-tRNA + 12 EF-Tu.GTP.leu2-tRNA + 84 EF-Tu.GTP.leuU-tRNA + 36 EF-Tu.GTP.leuZ-tRNA + 108 EF-Tu.GTP.lys1-tRNA + 48 EF-Tu.GTP.met1-tRNA + 48 EF-Tu.GTP.phe1-tRNA + 24 EF-Tu.GTP.pro1-tRNA + 36 EF-Tu.GTP.pro2-tRNA + 24 EF-Tu.GTP.proL-tRNA + 24 EF-Tu.GTP.proM-tRNA + 12 EF-Tu.GTP.ser1-tRNA + 24 EF-Tu.GTP.ser2-tRNA + 24 EF-Tu.GTP.ser3-tRNA + 12 EF-Tu.GTP.serT-tRNA + 48 EF-Tu.GTP.serV-tRNA + 48 EF-Tu.GTP.thr1-tRNA + 24 EF-Tu.GTP.thr2-tRNA + 60 EF-Tu.GTP.thr3-tRNA + 36 EF-Tu.GTP.thrU-tRNA + 24 EF-Tu.GTP.trpT-tRNA + 84 EF-Tu.GTP.tyr1-tRNA + 84 EF-Tu.GTP.val1-tRNA + 24 EF-Tu.GTP.val2-tRNA + 72 EF-Tu.GTP.val3-tRNA + 12840 mg2 + rib_ini_b2800_12 -> rib_70_elo1_b2800_12_cplx. tl_elo_b2800_12_rib1, no gene assigned.
- 2556 H2O + rib_70_elo1_b2800_12_cplx -> 2556 EF-G.GDP + 2556 EF-Tu.GDP + 228 ala1_tRNA + 48 ala2_tRNA + 108 arg1_tRNA + 12 argU_tRNA + 120 asn1_tRNA + 72 asp1_tRNA + 48 cysT_tRNA + 12 fmet_tRNA + 36 gln1_tRNA + 36 gln2_tRNA + 204 glu1_tRNA + 60 gly1_tRNA + 36 glyT_tRNA + 60 glyU_tRNA + 5112 H+ + 132 hisR_tRNA + 180 ile1_tRNA + 156 leu1_tRNA + 12 leu2_tRNA + 84 leuU_tRNA + 36 leuZ_tRNA + 108 lys1_tRNA + 48 met1_tRNA + 12840 mg2 + 48 phe1_tRNA + 5112 Phosphate + 24 pro1_tRNA + 36 pro2_tRNA + 24 proL_tRNA + 24 proM_tRNA + rib_70_elo2_b2800_12_cplx + 12 ser1_tRNA + 24 ser2_tRNA + 24 ser3_tRNA + 12 serT_tRNA + 48 serV_tRNA + 48 thr1_tRNA + 24 thr2_tRNA + 60 thr3_tRNA + 36 thrU_tRNA + 24 trpT_tRNA + 84 tyr1_tRNA + 84 val1_tRNA + 24 val2_tRNA + 72 val3_tRNA. tl_elo_b2800_12_rib2, no gene assigned.
- 214 EF-G.GTP + 19 EF-Tu.GTP.ala1-tRNA + 4 EF-Tu.GTP.ala2-tRNA + 9 EF-Tu.GTP.arg1-tRNA + EF-Tu.GTP.argU-tRNA + 10 EF-Tu.GTP.asn1-tRNA + 6 EF-Tu.GTP.asp1-tRNA + 4 EF-Tu.GTP.cysT-tRNA + 3 EF-Tu.GTP.gln1-tRNA + 3 EF-Tu.GTP.gln2-tRNA + 18 EF-Tu.GTP.glu1-tRNA + 5 EF-Tu.GTP.gly1-tRNA + 3 EF-Tu.GTP.glyT-tRNA + 5 EF-Tu.GTP.glyU-tRNA + 11 EF-Tu.GTP.hisR-tRNA + 15 EF-Tu.GTP.ile1-tRNA + 13 EF-Tu.GTP.leu1-tRNA + EF-Tu.GTP.leu2-tRNA + 7 EF-Tu.GTP.leuU-tRNA + 3 EF-Tu.GTP.leuZ-tRNA + 9 EF-Tu.GTP.lys1-tRNA + 4 EF-Tu.GTP.met1-tRNA + 4 EF-Tu.GTP.phe1-tRNA + 2 EF-Tu.GTP.pro1-tRNA + 3 EF-Tu.GTP.pro2-tRNA + 2 EF-Tu.GTP.proL-tRNA + 2 EF-Tu.GTP.proM-tRNA + EF-Tu.GTP.ser1-tRNA + 2 EF-Tu.GTP.ser2-tRNA + 2 EF-Tu.GTP.ser3-tRNA + EF-Tu.GTP.serT-tRNA + 4 EF-Tu.GTP.serV-tRNA + 4 EF-Tu.GTP.thr1-tRNA + 2 EF-Tu.GTP.thr2-tRNA + 5 EF-Tu.GTP.thr3-tRNA + 3 EF-Tu.GTP.thrU-tRNA + 2 EF-Tu.GTP.trpT-tRNA + 7 EF-Tu.GTP.tyr1-tRNA + 7 EF-Tu.GTP.val1-tRNA + 2 EF-Tu.GTP.val2-tRNA + 6 EF-Tu.GTP.val3-tRNA + 1070 mg2 + rib_ini_b2800_1 -> rib_70_elo1_b2800_1_cplx. tl_elo_b2800_1_rib1, no gene assigned.
- 213 H2O + rib_70_elo1_b2800_1_cplx -> 213 EF-G.GDP + 213 EF-Tu.GDP + 19 ala1_tRNA + 4 ala2_tRNA + 9 arg1_tRNA + argU_tRNA + 10 asn1_tRNA + 6 asp1_tRNA + 4 cysT_tRNA + fmet_tRNA + 3 gln1_tRNA + 3 gln2_tRNA + 17 glu1_tRNA + 5 gly1_tRNA + 3 glyT_tRNA + 5 glyU_tRNA + 426 H+ + 11 hisR_tRNA + 15 ile1_tRNA + 13 leu1_tRNA + leu2_tRNA + 7 leuU_tRNA + 3 leuZ_tRNA + 9 lys1_tRNA + 4 met1_tRNA + 1070 mg2 + 4 phe1_tRNA + 426 Phosphate + 2 pro1_tRNA + 3 pro2_tRNA + 2 proL_tRNA + 2 proM_tRNA + rib_70_elo2_b2800_1_cplx + ser1_tRNA + 2 ser2_tRNA + 2 ser3_tRNA + serT_tRNA + 4 serV_tRNA + 4 thr1_tRNA + 2 thr2_tRNA + 5 thr3_tRNA + 3 thrU_tRNA + 2 trpT_tRNA + 7 tyr1_tRNA + 7 val1_tRNA + 2 val2_tRNA + 6 val3_tRNA. tl_elo_b2800_1_rib2, no gene assigned.
- 1284 EF-G.GTP + 114 EF-Tu.GTP.ala1-tRNA + 24 EF-Tu.GTP.ala2-tRNA + 54 EF-Tu.GTP.arg1-tRNA + 6 EF-Tu.GTP.argU-tRNA + 60 EF-Tu.GTP.asn1-tRNA + 36 EF-Tu.GTP.asp1-tRNA + 24 EF-Tu.GTP.cysT-tRNA + 18 EF-Tu.GTP.gln1-tRNA + 18 EF-Tu.GTP.gln2-tRNA + 108 EF-Tu.GTP.glu1-tRNA + 30 EF-Tu.GTP.gly1-tRNA + 18 EF-Tu.GTP.glyT-tRNA + 30 EF-Tu.GTP.glyU-tRNA + 66 EF-Tu.GTP.hisR-tRNA + 90 EF-Tu.GTP.ile1-tRNA + 78 EF-Tu.GTP.leu1-tRNA + 6 EF-Tu.GTP.leu2-tRNA + 42 EF-Tu.GTP.leuU-tRNA + 18 EF-Tu.GTP.leuZ-tRNA + 54 EF-Tu.GTP.lys1-tRNA + 24 EF-Tu.GTP.met1-tRNA + 24 EF-Tu.GTP.phe1-tRNA + 12 EF-Tu.GTP.pro1-tRNA + 18 EF-Tu.GTP.pro2-tRNA + 12 EF-Tu.GTP.proL-tRNA + 12 EF-Tu.GTP.proM-tRNA + 6 EF-Tu.GTP.ser1-tRNA + 12 EF-Tu.GTP.ser2-tRNA + 12 EF-Tu.GTP.ser3-tRNA + 6 EF-Tu.GTP.serT-tRNA + 24 EF-Tu.GTP.serV-tRNA + 24 EF-Tu.GTP.thr1-tRNA + 12 EF-Tu.GTP.thr2-tRNA + 30 EF-Tu.GTP.thr3-tRNA + 18 EF-Tu.GTP.thrU-tRNA + 12 EF-Tu.GTP.trpT-tRNA + 42 EF-Tu.GTP.tyr1-tRNA + 42 EF-Tu.GTP.val1-tRNA + 12 EF-Tu.GTP.val2-tRNA + 36 EF-Tu.GTP.val3-tRNA + 6420 mg2 + rib_ini_b2800_6 -> rib_70_elo1_b2800_6_cplx. tl_elo_b2800_6_rib1, no gene assigned.
- 1278 H2O + rib_70_elo1_b2800_6_cplx -> 1278 EF-G.GDP + 1278 EF-Tu.GDP + 114 ala1_tRNA + 24 ala2_tRNA + 54 arg1_tRNA + 6 argU_tRNA + 60 asn1_tRNA + 36 asp1_tRNA + 24 cysT_tRNA + 6 fmet_tRNA + 18 gln1_tRNA + 18 gln2_tRNA + 102 glu1_tRNA + 30 gly1_tRNA + 18 glyT_tRNA + 30 glyU_tRNA + 2556 H+ + 66 hisR_tRNA + 90 ile1_tRNA + 78 leu1_tRNA + 6 leu2_tRNA + 42 leuU_tRNA + 18 leuZ_tRNA + 54 lys1_tRNA + 24 met1_tRNA + 6420 mg2 + 24 phe1_tRNA + 2556 Phosphate + 12 pro1_tRNA + 18 pro2_tRNA + 12 proL_tRNA + 12 proM_tRNA + rib_70_elo2_b2800_6_cplx + 6 ser1_tRNA + 12 ser2_tRNA + 12 ser3_tRNA + 6 serT_tRNA + 24 serV_tRNA + 24 thr1_tRNA + 12 thr2_tRNA + 30 thr3_tRNA + 18 thrU_tRNA + 12 trpT_tRNA + 42 tyr1_tRNA + 42 val1_tRNA + 12 val2_tRNA + 36 val3_tRNA. tl_elo_b2800_6_rib2, no gene assigned.
- 5244 EF-G.GTP + 456 EF-Tu.GTP.ala1-tRNA + 192 EF-Tu.GTP.ala2-tRNA + 132 EF-Tu.GTP.arg1-tRNA + 12 EF-Tu.GTP.argU-tRNA + 180 EF-Tu.GTP.asn1-tRNA + 108 EF-Tu.GTP.asp1-tRNA + 96 EF-Tu.GTP.cysT-tRNA + 96 EF-Tu.GTP.gln1-tRNA + 156 EF-Tu.GTP.gln2-tRNA + 84 EF-Tu.GTP.glu1-tRNA + 276 EF-Tu.GTP.gly1-tRNA + 48 EF-Tu.GTP.glyT-tRNA + 72 EF-Tu.GTP.glyU-tRNA + 84 EF-Tu.GTP.hisR-tRNA + 432 EF-Tu.GTP.ile1-tRNA + 48 EF-Tu.GTP.ile2-tRNA + 216 EF-Tu.GTP.leu1-tRNA + 84 EF-Tu.GTP.leu2-tRNA + 120 EF-Tu.GTP.leuU-tRNA + 12 EF-Tu.GTP.leuW-tRNA + 192 EF-Tu.GTP.leuZ-tRNA + 132 EF-Tu.GTP.lys1-tRNA + 132 EF-Tu.GTP.met1-tRNA + 420 EF-Tu.GTP.phe1-tRNA + 36 EF-Tu.GTP.pro1-tRNA + 48 EF-Tu.GTP.pro2-tRNA + 36 EF-Tu.GTP.proL-tRNA + 84 EF-Tu.GTP.proM-tRNA + 24 EF-Tu.GTP.ser1-tRNA + 48 EF-Tu.GTP.ser2-tRNA + 108 EF-Tu.GTP.ser3-tRNA + 36 EF-Tu.GTP.serT-tRNA + 180 EF-Tu.GTP.serV-tRNA + 96 EF-Tu.GTP.thr1-tRNA + 72 EF-Tu.GTP.thr2-tRNA + 72 EF-Tu.GTP.thr3-tRNA + 60 EF-Tu.GTP.thrU-tRNA + 72 EF-Tu.GTP.trpT-tRNA + 192 EF-Tu.GTP.tyr1-tRNA + 144 EF-Tu.GTP.val1-tRNA + 96 EF-Tu.GTP.val2-tRNA + 60 EF-Tu.GTP.val3-tRNA + 26220 mg2 + rib_ini_b2801_12 -> rib_70_elo1_b2801_12_cplx. tl_elo_b2801_12_rib1, no gene assigned.
- 5232 H2O + rib_70_elo1_b2801_12_cplx -> 5232 EF-G.GDP + 5232 EF-Tu.GDP + 456 ala1_tRNA + 192 ala2_tRNA + 132 arg1_tRNA + 12 argU_tRNA + 168 asn1_tRNA + 108 asp1_tRNA + 96 cysT_tRNA + 12 fmet_tRNA + 96 gln1_tRNA + 156 gln2_tRNA + 84 glu1_tRNA + 276 gly1_tRNA + 48 glyT_tRNA + 72 glyU_tRNA + 10464 H+ + 84 hisR_tRNA + 432 ile1_tRNA + 48 ile2_tRNA + 216 leu1_tRNA + 84 leu2_tRNA + 120 leuU_tRNA + 12 leuW_tRNA + 192 leuZ_tRNA + 132 lys1_tRNA + 132 met1_tRNA + 26220 mg2 + 420 phe1_tRNA + 10464 Phosphate + 36 pro1_tRNA + 48 pro2_tRNA + 36 proL_tRNA + 84 proM_tRNA + rib_70_elo2_b2801_12_cplx + 24 ser1_tRNA + 48 ser2_tRNA + 108 ser3_tRNA + 36 serT_tRNA + 180 serV_tRNA + 96 thr1_tRNA + 72 thr2_tRNA + 72 thr3_tRNA + 60 thrU_tRNA + 72 trpT_tRNA + 192 tyr1_tRNA + 144 val1_tRNA + 96 val2_tRNA + 60 val3_tRNA. tl_elo_b2801_12_rib2, no gene assigned.
- 437 EF-G.GTP + 38 EF-Tu.GTP.ala1-tRNA + 16 EF-Tu.GTP.ala2-tRNA + 11 EF-Tu.GTP.arg1-tRNA + EF-Tu.GTP.argU-tRNA + 15 EF-Tu.GTP.asn1-tRNA + 9 EF-Tu.GTP.asp1-tRNA + 8 EF-Tu.GTP.cysT-tRNA + 8 EF-Tu.GTP.gln1-tRNA + 13 EF-Tu.GTP.gln2-tRNA + 7 EF-Tu.GTP.glu1-tRNA + 23 EF-Tu.GTP.gly1-tRNA + 4 EF-Tu.GTP.glyT-tRNA + 6 EF-Tu.GTP.glyU-tRNA + 7 EF-Tu.GTP.hisR-tRNA + 36 EF-Tu.GTP.ile1-tRNA + 4 EF-Tu.GTP.ile2-tRNA + 18 EF-Tu.GTP.leu1-tRNA + 7 EF-Tu.GTP.leu2-tRNA + 10 EF-Tu.GTP.leuU-tRNA + EF-Tu.GTP.leuW-tRNA + 16 EF-Tu.GTP.leuZ-tRNA + 11 EF-Tu.GTP.lys1-tRNA + 11 EF-Tu.GTP.met1-tRNA + 35 EF-Tu.GTP.phe1-tRNA + 3 EF-Tu.GTP.pro1-tRNA + 4 EF-Tu.GTP.pro2-tRNA + 3 EF-Tu.GTP.proL-tRNA + 7 EF-Tu.GTP.proM-tRNA + 2 EF-Tu.GTP.ser1-tRNA + 4 EF-Tu.GTP.ser2-tRNA + 9 EF-Tu.GTP.ser3-tRNA + 3 EF-Tu.GTP.serT-tRNA + 15 EF-Tu.GTP.serV-tRNA + 8 EF-Tu.GTP.thr1-tRNA + 6 EF-Tu.GTP.thr2-tRNA + 6 EF-Tu.GTP.thr3-tRNA + 5 EF-Tu.GTP.thrU-tRNA + 6 EF-Tu.GTP.trpT-tRNA + 16 EF-Tu.GTP.tyr1-tRNA + 12 EF-Tu.GTP.val1-tRNA + 8 EF-Tu.GTP.val2-tRNA + 5 EF-Tu.GTP.val3-tRNA + 2185 mg2 + rib_ini_b2801_1 -> rib_70_elo1_b2801_1_cplx. tl_elo_b2801_1_rib1, no gene assigned.
- 436 H2O + rib_70_elo1_b2801_1_cplx -> 436 EF-G.GDP + 436 EF-Tu.GDP + 38 ala1_tRNA + 16 ala2_tRNA + 11 arg1_tRNA + argU_tRNA + 14 asn1_tRNA + 9 asp1_tRNA + 8 cysT_tRNA + fmet_tRNA + 8 gln1_tRNA + 13 gln2_tRNA + 7 glu1_tRNA + 23 gly1_tRNA + 4 glyT_tRNA + 6 glyU_tRNA + 872 H+ + 7 hisR_tRNA + 36 ile1_tRNA + 4 ile2_tRNA + 18 leu1_tRNA + 7 leu2_tRNA + 10 leuU_tRNA + leuW_tRNA + 16 leuZ_tRNA + 11 lys1_tRNA + 11 met1_tRNA + 2185 mg2 + 35 phe1_tRNA + 872 Phosphate + 3 pro1_tRNA + 4 pro2_tRNA + 3 proL_tRNA + 7 proM_tRNA + rib_70_elo2_b2801_1_cplx + 2 ser1_tRNA + 4 ser2_tRNA + 9 ser3_tRNA + 3 serT_tRNA + 15 serV_tRNA + 8 thr1_tRNA + 6 thr2_tRNA + 6 thr3_tRNA + 5 thrU_tRNA + 6 trpT_tRNA + 16 tyr1_tRNA + 12 val1_tRNA + 8 val2_tRNA + 5 val3_tRNA. tl_elo_b2801_1_rib2, no gene assigned.
- 10925 EF-G.GTP + 950 EF-Tu.GTP.ala1-tRNA + 400 EF-Tu.GTP.ala2-tRNA + 275 EF-Tu.GTP.arg1-tRNA + 25 EF-Tu.GTP.argU-tRNA + 375 EF-Tu.GTP.asn1-tRNA + 225 EF-Tu.GTP.asp1-tRNA + 200 EF-Tu.GTP.cysT-tRNA + 200 EF-Tu.GTP.gln1-tRNA + 325 EF-Tu.GTP.gln2-tRNA + 175 EF-Tu.GTP.glu1-tRNA + 575 EF-Tu.GTP.gly1-tRNA + 100 EF-Tu.GTP.glyT-tRNA + 150 EF-Tu.GTP.glyU-tRNA + 175 EF-Tu.GTP.hisR-tRNA + 900 EF-Tu.GTP.ile1-tRNA + 100 EF-Tu.GTP.ile2-tRNA + 450 EF-Tu.GTP.leu1-tRNA + 175 EF-Tu.GTP.leu2-tRNA + 250 EF-Tu.GTP.leuU-tRNA + 25 EF-Tu.GTP.leuW-tRNA + 400 EF-Tu.GTP.leuZ-tRNA + 275 EF-Tu.GTP.lys1-tRNA + 275 EF-Tu.GTP.met1-tRNA + 875 EF-Tu.GTP.phe1-tRNA + 75 EF-Tu.GTP.pro1-tRNA + 100 EF-Tu.GTP.pro2-tRNA + 75 EF-Tu.GTP.proL-tRNA + 175 EF-Tu.GTP.proM-tRNA + 50 EF-Tu.GTP.ser1-tRNA + 100 EF-Tu.GTP.ser2-tRNA + 225 EF-Tu.GTP.ser3-tRNA + 75 EF-Tu.GTP.serT-tRNA + 375 EF-Tu.GTP.serV-tRNA + 200 EF-Tu.GTP.thr1-tRNA + 150 EF-Tu.GTP.thr2-tRNA + 150 EF-Tu.GTP.thr3-tRNA + 125 EF-Tu.GTP.thrU-tRNA + 150 EF-Tu.GTP.trpT-tRNA + 400 EF-Tu.GTP.tyr1-tRNA + 300 EF-Tu.GTP.val1-tRNA + 200 EF-Tu.GTP.val2-tRNA + 125 EF-Tu.GTP.val3-tRNA + 54625 mg2 + rib_ini_b2801_25 -> rib_70_elo1_b2801_25_cplx. tl_elo_b2801_25_rib1, no gene assigned.
- 10900 H2O + rib_70_elo1_b2801_25_cplx -> 10900 EF-G.GDP + 10900 EF-Tu.GDP + 950 ala1_tRNA + 400 ala2_tRNA + 275 arg1_tRNA + 25 argU_tRNA + 350 asn1_tRNA + 225 asp1_tRNA + 200 cysT_tRNA + 25 fmet_tRNA + 200 gln1_tRNA + 325 gln2_tRNA + 175 glu1_tRNA + 575 gly1_tRNA + 100 glyT_tRNA + 150 glyU_tRNA + 21800 H+ + 175 hisR_tRNA + 900 ile1_tRNA + 100 ile2_tRNA + 450 leu1_tRNA + 175 leu2_tRNA + 250 leuU_tRNA + 25 leuW_tRNA + 400 leuZ_tRNA + 275 lys1_tRNA + 275 met1_tRNA + 54625 mg2 + 875 phe1_tRNA + 21800 Phosphate + 75 pro1_tRNA + 100 pro2_tRNA + 75 proL_tRNA + 175 proM_tRNA + rib_70_elo2_b2801_25_cplx + 50 ser1_tRNA + 100 ser2_tRNA + 225 ser3_tRNA + 75 serT_tRNA + 375 serV_tRNA + 200 thr1_tRNA + 150 thr2_tRNA + 150 thr3_tRNA + 125 thrU_tRNA + 150 trpT_tRNA + 400 tyr1_tRNA + 300 val1_tRNA + 200 val2_tRNA + 125 val3_tRNA. tl_elo_b2801_25_rib2, no gene assigned.
- 10030 EF-G.GTP + 714 EF-Tu.GTP.ala1-tRNA + 374 EF-Tu.GTP.ala2-tRNA + 544 EF-Tu.GTP.arg1-tRNA + 408 EF-Tu.GTP.asn1-tRNA + 544 EF-Tu.GTP.asp1-tRNA + 204 EF-Tu.GTP.cysT-tRNA + 204 EF-Tu.GTP.gln1-tRNA + 153 EF-Tu.GTP.gln2-tRNA + 680 EF-Tu.GTP.glu1-tRNA + 765 EF-Tu.GTP.gly1-tRNA + 68 EF-Tu.GTP.glyT-tRNA + 68 EF-Tu.GTP.glyU-tRNA + 272 EF-Tu.GTP.hisR-tRNA + 578 EF-Tu.GTP.ile1-tRNA + 374 EF-Tu.GTP.leu1-tRNA + 85 EF-Tu.GTP.leu2-tRNA + 187 EF-Tu.GTP.leuU-tRNA + 17 EF-Tu.GTP.leuW-tRNA + 34 EF-Tu.GTP.leuZ-tRNA + 425 EF-Tu.GTP.lys1-tRNA + 374 EF-Tu.GTP.met1-tRNA + 289 EF-Tu.GTP.phe1-tRNA + 204 EF-Tu.GTP.pro1-tRNA + 51 EF-Tu.GTP.pro2-tRNA + 51 EF-Tu.GTP.proL-tRNA + 85 EF-Tu.GTP.proM-tRNA + 136 EF-Tu.GTP.ser1-tRNA + 68 EF-Tu.GTP.ser2-tRNA + 85 EF-Tu.GTP.ser3-tRNA + 68 EF-Tu.GTP.serT-tRNA + 238 EF-Tu.GTP.serV-tRNA + 374 EF-Tu.GTP.thr1-tRNA + 51 EF-Tu.GTP.thr2-tRNA + 102 EF-Tu.GTP.thr3-tRNA + 34 EF-Tu.GTP.thrU-tRNA + 238 EF-Tu.GTP.trpT-tRNA + 289 EF-Tu.GTP.tyr1-tRNA + 289 EF-Tu.GTP.val1-tRNA + 119 EF-Tu.GTP.val2-tRNA + 187 EF-Tu.GTP.val3-tRNA + 50150 mg2 + rib_ini_b2802_17 -> rib_70_elo1_b2802_17_cplx. tl_elo_b2802_17_rib1, no gene assigned.
- 10013 H2O + rib_70_elo1_b2802_17_cplx -> 10013 EF-G.GDP + 10013 EF-Tu.GDP + 714 ala1_tRNA + 374 ala2_tRNA + 527 arg1_tRNA + 408 asn1_tRNA + 544 asp1_tRNA + 204 cysT_tRNA + 17 fmet_tRNA + 204 gln1_tRNA + 153 gln2_tRNA + 680 glu1_tRNA + 765 gly1_tRNA + 68 glyT_tRNA + 68 glyU_tRNA + 20026 H+ + 272 hisR_tRNA + 578 ile1_tRNA + 374 leu1_tRNA + 85 leu2_tRNA + 187 leuU_tRNA + 17 leuW_tRNA + 34 leuZ_tRNA + 425 lys1_tRNA + 374 met1_tRNA + 50150 mg2 + 289 phe1_tRNA + 20026 Phosphate + 204 pro1_tRNA + 51 pro2_tRNA + 51 proL_tRNA + 85 proM_tRNA + rib_70_elo2_b2802_17_cplx + 136 ser1_tRNA + 68 ser2_tRNA + 85 ser3_tRNA + 68 serT_tRNA + 238 serV_tRNA + 374 thr1_tRNA + 51 thr2_tRNA + 102 thr3_tRNA + 34 thrU_tRNA + 238 trpT_tRNA + 289 tyr1_tRNA + 289 val1_tRNA + 119 val2_tRNA + 187 val3_tRNA. tl_elo_b2802_17_rib2, no gene assigned.
- 590 EF-G.GTP + 42 EF-Tu.GTP.ala1-tRNA + 22 EF-Tu.GTP.ala2-tRNA + 32 EF-Tu.GTP.arg1-tRNA + 24 EF-Tu.GTP.asn1-tRNA + 32 EF-Tu.GTP.asp1-tRNA + 12 EF-Tu.GTP.cysT-tRNA + 12 EF-Tu.GTP.gln1-tRNA + 9 EF-Tu.GTP.gln2-tRNA + 40 EF-Tu.GTP.glu1-tRNA + 45 EF-Tu.GTP.gly1-tRNA + 4 EF-Tu.GTP.glyT-tRNA + 4 EF-Tu.GTP.glyU-tRNA + 16 EF-Tu.GTP.hisR-tRNA + 34 EF-Tu.GTP.ile1-tRNA + 22 EF-Tu.GTP.leu1-tRNA + 5 EF-Tu.GTP.leu2-tRNA + 11 EF-Tu.GTP.leuU-tRNA + EF-Tu.GTP.leuW-tRNA + 2 EF-Tu.GTP.leuZ-tRNA + 25 EF-Tu.GTP.lys1-tRNA + 22 EF-Tu.GTP.met1-tRNA + 17 EF-Tu.GTP.phe1-tRNA + 12 EF-Tu.GTP.pro1-tRNA + 3 EF-Tu.GTP.pro2-tRNA + 3 EF-Tu.GTP.proL-tRNA + 5 EF-Tu.GTP.proM-tRNA + 8 EF-Tu.GTP.ser1-tRNA + 4 EF-Tu.GTP.ser2-tRNA + 5 EF-Tu.GTP.ser3-tRNA + 4 EF-Tu.GTP.serT-tRNA + 14 EF-Tu.GTP.serV-tRNA + 22 EF-Tu.GTP.thr1-tRNA + 3 EF-Tu.GTP.thr2-tRNA + 6 EF-Tu.GTP.thr3-tRNA + 2 EF-Tu.GTP.thrU-tRNA + 14 EF-Tu.GTP.trpT-tRNA + 17 EF-Tu.GTP.tyr1-tRNA + 17 EF-Tu.GTP.val1-tRNA + 7 EF-Tu.GTP.val2-tRNA + 11 EF-Tu.GTP.val3-tRNA + 2950 mg2 + rib_ini_b2802_1 -> rib_70_elo1_b2802_1_cplx. tl_elo_b2802_1_rib1, no gene assigned.
- 589 H2O + rib_70_elo1_b2802_1_cplx -> 589 EF-G.GDP + 589 EF-Tu.GDP + 42 ala1_tRNA + 22 ala2_tRNA + 31 arg1_tRNA + 24 asn1_tRNA + 32 asp1_tRNA + 12 cysT_tRNA + fmet_tRNA + 12 gln1_tRNA + 9 gln2_tRNA + 40 glu1_tRNA + 45 gly1_tRNA + 4 glyT_tRNA + 4 glyU_tRNA + 1178 H+ + 16 hisR_tRNA + 34 ile1_tRNA + 22 leu1_tRNA + 5 leu2_tRNA + 11 leuU_tRNA + leuW_tRNA + 2 leuZ_tRNA + 25 lys1_tRNA + 22 met1_tRNA + 2950 mg2 + 17 phe1_tRNA + 1178 Phosphate + 12 pro1_tRNA + 3 pro2_tRNA + 3 proL_tRNA + 5 proM_tRNA + rib_70_elo2_b2802_1_cplx + 8 ser1_tRNA + 4 ser2_tRNA + 5 ser3_tRNA + 4 serT_tRNA + 14 serV_tRNA + 22 thr1_tRNA + 3 thr2_tRNA + 6 thr3_tRNA + 2 thrU_tRNA + 14 trpT_tRNA + 17 tyr1_tRNA + 17 val1_tRNA + 7 val2_tRNA + 11 val3_tRNA. tl_elo_b2802_1_rib2, no gene assigned.
- 20060 EF-G.GTP + 1428 EF-Tu.GTP.ala1-tRNA + 748 EF-Tu.GTP.ala2-tRNA + 1088 EF-Tu.GTP.arg1-tRNA + 816 EF-Tu.GTP.asn1-tRNA + 1088 EF-Tu.GTP.asp1-tRNA + 408 EF-Tu.GTP.cysT-tRNA + 408 EF-Tu.GTP.gln1-tRNA + 306 EF-Tu.GTP.gln2-tRNA + 1360 EF-Tu.GTP.glu1-tRNA + 1530 EF-Tu.GTP.gly1-tRNA + 136 EF-Tu.GTP.glyT-tRNA + 136 EF-Tu.GTP.glyU-tRNA + 544 EF-Tu.GTP.hisR-tRNA + 1156 EF-Tu.GTP.ile1-tRNA + 748 EF-Tu.GTP.leu1-tRNA + 170 EF-Tu.GTP.leu2-tRNA + 374 EF-Tu.GTP.leuU-tRNA + 34 EF-Tu.GTP.leuW-tRNA + 68 EF-Tu.GTP.leuZ-tRNA + 850 EF-Tu.GTP.lys1-tRNA + 748 EF-Tu.GTP.met1-tRNA + 578 EF-Tu.GTP.phe1-tRNA + 408 EF-Tu.GTP.pro1-tRNA + 102 EF-Tu.GTP.pro2-tRNA + 102 EF-Tu.GTP.proL-tRNA + 170 EF-Tu.GTP.proM-tRNA + 272 EF-Tu.GTP.ser1-tRNA + 136 EF-Tu.GTP.ser2-tRNA + 170 EF-Tu.GTP.ser3-tRNA + 136 EF-Tu.GTP.serT-tRNA + 476 EF-Tu.GTP.serV-tRNA + 748 EF-Tu.GTP.thr1-tRNA + 102 EF-Tu.GTP.thr2-tRNA + 204 EF-Tu.GTP.thr3-tRNA + 68 EF-Tu.GTP.thrU-tRNA + 476 EF-Tu.GTP.trpT-tRNA + 578 EF-Tu.GTP.tyr1-tRNA + 578 EF-Tu.GTP.val1-tRNA + 238 EF-Tu.GTP.val2-tRNA + 374 EF-Tu.GTP.val3-tRNA + 100300 mg2 + rib_ini_b2802_34 -> rib_70_elo1_b2802_34_cplx. tl_elo_b2802_34_rib1, no gene assigned.
- 20026 H2O + rib_70_elo1_b2802_34_cplx -> 20026 EF-G.GDP + 20026 EF-Tu.GDP + 1428 ala1_tRNA + 748 ala2_tRNA + 1054 arg1_tRNA + 816 asn1_tRNA + 1088 asp1_tRNA + 408 cysT_tRNA + 34 fmet_tRNA + 408 gln1_tRNA + 306 gln2_tRNA + 1360 glu1_tRNA + 1530 gly1_tRNA + 136 glyT_tRNA + 136 glyU_tRNA + 40052 H+ + 544 hisR_tRNA + 1156 ile1_tRNA + 748 leu1_tRNA + 170 leu2_tRNA + 374 leuU_tRNA + 34 leuW_tRNA + 68 leuZ_tRNA + 850 lys1_tRNA + 748 met1_tRNA + 100300 mg2 + 578 phe1_tRNA + 40052 Phosphate + 408 pro1_tRNA + 102 pro2_tRNA + 102 proL_tRNA + 170 proM_tRNA + rib_70_elo2_b2802_34_cplx + 272 ser1_tRNA + 136 ser2_tRNA + 170 ser3_tRNA + 136 serT_tRNA + 476 serV_tRNA + 748 thr1_tRNA + 102 thr2_tRNA + 204 thr3_tRNA + 68 thrU_tRNA + 476 trpT_tRNA + 578 tyr1_tRNA + 578 val1_tRNA + 238 val2_tRNA + 374 val3_tRNA. tl_elo_b2802_34_rib2, no gene assigned.
- 6734 EF-G.GTP + 448 EF-Tu.GTP.ala1-tRNA + 252 EF-Tu.GTP.ala2-tRNA + 238 EF-Tu.GTP.arg1-tRNA + 14 EF-Tu.GTP.argU-tRNA + 14 EF-Tu.GTP.argW-tRNA + 70 EF-Tu.GTP.argX-tRNA + 294 EF-Tu.GTP.asn1-tRNA + 252 EF-Tu.GTP.asp1-tRNA + 112 EF-Tu.GTP.cysT-tRNA + 266 EF-Tu.GTP.gln1-tRNA + 196 EF-Tu.GTP.gln2-tRNA + 406 EF-Tu.GTP.glu1-tRNA + 378 EF-Tu.GTP.gly1-tRNA + 98 EF-Tu.GTP.glyT-tRNA + 70 EF-Tu.GTP.glyU-tRNA + 126 EF-Tu.GTP.hisR-tRNA + 420 EF-Tu.GTP.ile1-tRNA + 28 EF-Tu.GTP.ile2-tRNA + 252 EF-Tu.GTP.leu1-tRNA + 126 EF-Tu.GTP.leu2-tRNA + 140 EF-Tu.GTP.leuU-tRNA + 28 EF-Tu.GTP.leuW-tRNA + 196 EF-Tu.GTP.leuZ-tRNA + 168 EF-Tu.GTP.lys1-tRNA + 168 EF-Tu.GTP.met1-tRNA + 238 EF-Tu.GTP.phe1-tRNA + 98 EF-Tu.GTP.pro1-tRNA + 56 EF-Tu.GTP.pro2-tRNA + 42 EF-Tu.GTP.proL-tRNA + 42 EF-Tu.GTP.proM-tRNA + 84 EF-Tu.GTP.ser1-tRNA + 56 EF-Tu.GTP.ser2-tRNA + 56 EF-Tu.GTP.ser3-tRNA + 14 EF-Tu.GTP.serT-tRNA + 168 EF-Tu.GTP.serV-tRNA + 154 EF-Tu.GTP.thr1-tRNA + 84 EF-Tu.GTP.thr2-tRNA + 112 EF-Tu.GTP.thr3-tRNA + 56 EF-Tu.GTP.thrU-tRNA + 182 EF-Tu.GTP.trpT-tRNA + 154 EF-Tu.GTP.tyr1-tRNA + 196 EF-Tu.GTP.val1-tRNA + 70 EF-Tu.GTP.val2-tRNA + 112 EF-Tu.GTP.val3-tRNA + 33670 mg2 + rib_ini_b2803_14 -> rib_70_elo1_b2803_14_cplx. tl_elo_b2803_14_rib1, no gene assigned.
- 6720 H2O + rib_70_elo1_b2803_14_cplx -> 6720 EF-G.GDP + 6720 EF-Tu.GDP + 448 ala1_tRNA + 252 ala2_tRNA + 238 arg1_tRNA + 14 argU_tRNA + 14 argW_tRNA + 70 argX_tRNA + 294 asn1_tRNA + 252 asp1_tRNA + 112 cysT_tRNA + 14 fmet_tRNA + 266 gln1_tRNA + 196 gln2_tRNA + 406 glu1_tRNA + 378 gly1_tRNA + 98 glyT_tRNA + 70 glyU_tRNA + 13440 H+ + 126 hisR_tRNA + 420 ile1_tRNA + 28 ile2_tRNA + 252 leu1_tRNA + 126 leu2_tRNA + 140 leuU_tRNA + 28 leuW_tRNA + 196 leuZ_tRNA + 168 lys1_tRNA + 168 met1_tRNA + 33670 mg2 + 238 phe1_tRNA + 13440 Phosphate + 98 pro1_tRNA + 56 pro2_tRNA + 42 proL_tRNA + 42 proM_tRNA + rib_70_elo2_b2803_14_cplx + 84 ser1_tRNA + 56 ser2_tRNA + 56 ser3_tRNA + 14 serT_tRNA + 168 serV_tRNA + 154 thr1_tRNA + 84 thr2_tRNA + 112 thr3_tRNA + 56 thrU_tRNA + 182 trpT_tRNA + 154 tyr1_tRNA + 182 val1_tRNA + 70 val2_tRNA + 112 val3_tRNA. tl_elo_b2803_14_rib2, no gene assigned.
- 481 EF-G.GTP + 32 EF-Tu.GTP.ala1-tRNA + 18 EF-Tu.GTP.ala2-tRNA + 17 EF-Tu.GTP.arg1-tRNA + EF-Tu.GTP.argU-tRNA + EF-Tu.GTP.argW-tRNA + 5 EF-Tu.GTP.argX-tRNA + 21 EF-Tu.GTP.asn1-tRNA + 18 EF-Tu.GTP.asp1-tRNA + 8 EF-Tu.GTP.cysT-tRNA + 19 EF-Tu.GTP.gln1-tRNA + 14 EF-Tu.GTP.gln2-tRNA + 29 EF-Tu.GTP.glu1-tRNA + 27 EF-Tu.GTP.gly1-tRNA + 7 EF-Tu.GTP.glyT-tRNA + 5 EF-Tu.GTP.glyU-tRNA + 9 EF-Tu.GTP.hisR-tRNA + 30 EF-Tu.GTP.ile1-tRNA + 2 EF-Tu.GTP.ile2-tRNA + 18 EF-Tu.GTP.leu1-tRNA + 9 EF-Tu.GTP.leu2-tRNA + 10 EF-Tu.GTP.leuU-tRNA + 2 EF-Tu.GTP.leuW-tRNA + 14 EF-Tu.GTP.leuZ-tRNA + 12 EF-Tu.GTP.lys1-tRNA + 12 EF-Tu.GTP.met1-tRNA + 17 EF-Tu.GTP.phe1-tRNA + 7 EF-Tu.GTP.pro1-tRNA + 4 EF-Tu.GTP.pro2-tRNA + 3 EF-Tu.GTP.proL-tRNA + 3 EF-Tu.GTP.proM-tRNA + 6 EF-Tu.GTP.ser1-tRNA + 4 EF-Tu.GTP.ser2-tRNA + 4 EF-Tu.GTP.ser3-tRNA + EF-Tu.GTP.serT-tRNA + 12 EF-Tu.GTP.serV-tRNA + 11 EF-Tu.GTP.thr1-tRNA + 6 EF-Tu.GTP.thr2-tRNA + 8 EF-Tu.GTP.thr3-tRNA + 4 EF-Tu.GTP.thrU-tRNA + 13 EF-Tu.GTP.trpT-tRNA + 11 EF-Tu.GTP.tyr1-tRNA + 14 EF-Tu.GTP.val1-tRNA + 5 EF-Tu.GTP.val2-tRNA + 8 EF-Tu.GTP.val3-tRNA + 2405 mg2 + rib_ini_b2803_1 -> rib_70_elo1_b2803_1_cplx. tl_elo_b2803_1_rib1, no gene assigned.
- 480 H2O + rib_70_elo1_b2803_1_cplx -> 480 EF-G.GDP + 480 EF-Tu.GDP + 32 ala1_tRNA + 18 ala2_tRNA + 17 arg1_tRNA + argU_tRNA + argW_tRNA + 5 argX_tRNA + 21 asn1_tRNA + 18 asp1_tRNA + 8 cysT_tRNA + fmet_tRNA + 19 gln1_tRNA + 14 gln2_tRNA + 29 glu1_tRNA + 27 gly1_tRNA + 7 glyT_tRNA + 5 glyU_tRNA + 960 H+ + 9 hisR_tRNA + 30 ile1_tRNA + 2 ile2_tRNA + 18 leu1_tRNA + 9 leu2_tRNA + 10 leuU_tRNA + 2 leuW_tRNA + 14 leuZ_tRNA + 12 lys1_tRNA + 12 met1_tRNA + 2405 mg2 + 17 phe1_tRNA + 960 Phosphate + 7 pro1_tRNA + 4 pro2_tRNA + 3 proL_tRNA + 3 proM_tRNA + rib_70_elo2_b2803_1_cplx + 6 ser1_tRNA + 4 ser2_tRNA + 4 ser3_tRNA + serT_tRNA + 12 serV_tRNA + 11 thr1_tRNA + 6 thr2_tRNA + 8 thr3_tRNA + 4 thrU_tRNA + 13 trpT_tRNA + 11 tyr1_tRNA + 13 val1_tRNA + 5 val2_tRNA + 8 val3_tRNA. tl_elo_b2803_1_rib2, no gene assigned.
- 13468 EF-G.GTP + 896 EF-Tu.GTP.ala1-tRNA + 504 EF-Tu.GTP.ala2-tRNA + 476 EF-Tu.GTP.arg1-tRNA + 28 EF-Tu.GTP.argU-tRNA + 28 EF-Tu.GTP.argW-tRNA + 140 EF-Tu.GTP.argX-tRNA + 588 EF-Tu.GTP.asn1-tRNA + 504 EF-Tu.GTP.asp1-tRNA + 224 EF-Tu.GTP.cysT-tRNA + 532 EF-Tu.GTP.gln1-tRNA + 392 EF-Tu.GTP.gln2-tRNA + 812 EF-Tu.GTP.glu1-tRNA + 756 EF-Tu.GTP.gly1-tRNA + 196 EF-Tu.GTP.glyT-tRNA + 140 EF-Tu.GTP.glyU-tRNA + 252 EF-Tu.GTP.hisR-tRNA + 840 EF-Tu.GTP.ile1-tRNA + 56 EF-Tu.GTP.ile2-tRNA + 504 EF-Tu.GTP.leu1-tRNA + 252 EF-Tu.GTP.leu2-tRNA + 280 EF-Tu.GTP.leuU-tRNA + 56 EF-Tu.GTP.leuW-tRNA + 392 EF-Tu.GTP.leuZ-tRNA + 336 EF-Tu.GTP.lys1-tRNA + 336 EF-Tu.GTP.met1-tRNA + 476 EF-Tu.GTP.phe1-tRNA + 196 EF-Tu.GTP.pro1-tRNA + 112 EF-Tu.GTP.pro2-tRNA + 84 EF-Tu.GTP.proL-tRNA + 84 EF-Tu.GTP.proM-tRNA + 168 EF-Tu.GTP.ser1-tRNA + 112 EF-Tu.GTP.ser2-tRNA + 112 EF-Tu.GTP.ser3-tRNA + 28 EF-Tu.GTP.serT-tRNA + 336 EF-Tu.GTP.serV-tRNA + 308 EF-Tu.GTP.thr1-tRNA + 168 EF-Tu.GTP.thr2-tRNA + 224 EF-Tu.GTP.thr3-tRNA + 112 EF-Tu.GTP.thrU-tRNA + 364 EF-Tu.GTP.trpT-tRNA + 308 EF-Tu.GTP.tyr1-tRNA + 392 EF-Tu.GTP.val1-tRNA + 140 EF-Tu.GTP.val2-tRNA + 224 EF-Tu.GTP.val3-tRNA + 67340 mg2 + rib_ini_b2803_28 -> rib_70_elo1_b2803_28_cplx. tl_elo_b2803_28_rib1, no gene assigned.
- 13440 H2O + rib_70_elo1_b2803_28_cplx -> 13440 EF-G.GDP + 13440 EF-Tu.GDP + 896 ala1_tRNA + 504 ala2_tRNA + 476 arg1_tRNA + 28 argU_tRNA + 28 argW_tRNA + 140 argX_tRNA + 588 asn1_tRNA + 504 asp1_tRNA + 224 cysT_tRNA + 28 fmet_tRNA + 532 gln1_tRNA + 392 gln2_tRNA + 812 glu1_tRNA + 756 gly1_tRNA + 196 glyT_tRNA + 140 glyU_tRNA + 26880 H+ + 252 hisR_tRNA + 840 ile1_tRNA + 56 ile2_tRNA + 504 leu1_tRNA + 252 leu2_tRNA + 280 leuU_tRNA + 56 leuW_tRNA + 392 leuZ_tRNA + 336 lys1_tRNA + 336 met1_tRNA + 67340 mg2 + 476 phe1_tRNA + 26880 Phosphate + 196 pro1_tRNA + 112 pro2_tRNA + 84 proL_tRNA + 84 proM_tRNA + rib_70_elo2_b2803_28_cplx + 168 ser1_tRNA + 112 ser2_tRNA + 112 ser3_tRNA + 28 serT_tRNA + 336 serV_tRNA + 308 thr1_tRNA + 168 thr2_tRNA + 224 thr3_tRNA + 112 thrU_tRNA + 364 trpT_tRNA + 308 tyr1_tRNA + 364 val1_tRNA + 140 val2_tRNA + 224 val3_tRNA. tl_elo_b2803_28_rib2, no gene assigned.
- 139 EF-G.GTP + 12 EF-Tu.GTP.ala1-tRNA + 3 EF-Tu.GTP.ala2-tRNA + 7 EF-Tu.GTP.arg1-tRNA + EF-Tu.GTP.argX-tRNA + 3 EF-Tu.GTP.asn1-tRNA + 8 EF-Tu.GTP.asp1-tRNA + EF-Tu.GTP.cysT-tRNA + 2 EF-Tu.GTP.gln1-tRNA + 2 EF-Tu.GTP.gln2-tRNA + 9 EF-Tu.GTP.glu1-tRNA + 3 EF-Tu.GTP.gly1-tRNA + 3 EF-Tu.GTP.glyT-tRNA + 2 EF-Tu.GTP.glyU-tRNA + 3 EF-Tu.GTP.hisR-tRNA + 13 EF-Tu.GTP.ile1-tRNA + 5 EF-Tu.GTP.leu1-tRNA + 3 EF-Tu.GTP.leu2-tRNA + 4 EF-Tu.GTP.leuU-tRNA + 2 EF-Tu.GTP.leuW-tRNA + 3 EF-Tu.GTP.leuZ-tRNA + 6 EF-Tu.GTP.lys1-tRNA + 4 EF-Tu.GTP.met1-tRNA + 6 EF-Tu.GTP.phe1-tRNA + 7 EF-Tu.GTP.pro1-tRNA + 2 EF-Tu.GTP.pro2-tRNA + 2 EF-Tu.GTP.proL-tRNA + EF-Tu.GTP.ser1-tRNA + EF-Tu.GTP.ser2-tRNA + 2 EF-Tu.GTP.ser3-tRNA + EF-Tu.GTP.serT-tRNA + 2 EF-Tu.GTP.serV-tRNA + EF-Tu.GTP.thr2-tRNA + 3 EF-Tu.GTP.thrU-tRNA + 4 EF-Tu.GTP.tyr1-tRNA + 7 EF-Tu.GTP.val1-tRNA + EF-Tu.GTP.val3-tRNA + 695 mg2 + rib_ini_b2804_1 -> rib_70_elo1_b2804_1_cplx. tl_elo_b2804_1_rib1, no gene assigned.
- 138 H2O + rib_70_elo1_b2804_1_cplx -> 138 EF-G.GDP + 138 EF-Tu.GDP + 12 ala1_tRNA + 3 ala2_tRNA + 7 arg1_tRNA + argX_tRNA + 3 asn1_tRNA + 8 asp1_tRNA + cysT_tRNA + fmet_tRNA + 2 gln1_tRNA + 2 gln2_tRNA + 9 glu1_tRNA + 3 gly1_tRNA + 3 glyT_tRNA + 2 glyU_tRNA + 276 H+ + 3 hisR_tRNA + 13 ile1_tRNA + 5 leu1_tRNA + 3 leu2_tRNA + 4 leuU_tRNA + 2 leuW_tRNA + 3 leuZ_tRNA + 6 lys1_tRNA + 4 met1_tRNA + 695 mg2 + 6 phe1_tRNA + 276 Phosphate + 6 pro1_tRNA + 2 pro2_tRNA + 2 proL_tRNA + rib_70_elo2_b2804_1_cplx + ser1_tRNA + ser2_tRNA + 2 ser3_tRNA + serT_tRNA + 2 serV_tRNA + thr2_tRNA + 3 thrU_tRNA + 4 tyr1_tRNA + 7 val1_tRNA + val3_tRNA. tl_elo_b2804_1_rib2, no gene assigned.
- 556 EF-G.GTP + 48 EF-Tu.GTP.ala1-tRNA + 12 EF-Tu.GTP.ala2-tRNA + 28 EF-Tu.GTP.arg1-tRNA + 4 EF-Tu.GTP.argX-tRNA + 12 EF-Tu.GTP.asn1-tRNA + 32 EF-Tu.GTP.asp1-tRNA + 4 EF-Tu.GTP.cysT-tRNA + 8 EF-Tu.GTP.gln1-tRNA + 8 EF-Tu.GTP.gln2-tRNA + 36 EF-Tu.GTP.glu1-tRNA + 12 EF-Tu.GTP.gly1-tRNA + 12 EF-Tu.GTP.glyT-tRNA + 8 EF-Tu.GTP.glyU-tRNA + 12 EF-Tu.GTP.hisR-tRNA + 52 EF-Tu.GTP.ile1-tRNA + 20 EF-Tu.GTP.leu1-tRNA + 12 EF-Tu.GTP.leu2-tRNA + 16 EF-Tu.GTP.leuU-tRNA + 8 EF-Tu.GTP.leuW-tRNA + 12 EF-Tu.GTP.leuZ-tRNA + 24 EF-Tu.GTP.lys1-tRNA + 16 EF-Tu.GTP.met1-tRNA + 24 EF-Tu.GTP.phe1-tRNA + 28 EF-Tu.GTP.pro1-tRNA + 8 EF-Tu.GTP.pro2-tRNA + 8 EF-Tu.GTP.proL-tRNA + 4 EF-Tu.GTP.ser1-tRNA + 4 EF-Tu.GTP.ser2-tRNA + 8 EF-Tu.GTP.ser3-tRNA + 4 EF-Tu.GTP.serT-tRNA + 8 EF-Tu.GTP.serV-tRNA + 4 EF-Tu.GTP.thr2-tRNA + 12 EF-Tu.GTP.thrU-tRNA + 16 EF-Tu.GTP.tyr1-tRNA + 28 EF-Tu.GTP.val1-tRNA + 4 EF-Tu.GTP.val3-tRNA + 2780 mg2 + rib_ini_b2804_4 -> rib_70_elo1_b2804_4_cplx. tl_elo_b2804_4_rib1, no gene assigned.
- 552 H2O + rib_70_elo1_b2804_4_cplx -> 552 EF-G.GDP + 552 EF-Tu.GDP + 48 ala1_tRNA + 12 ala2_tRNA + 28 arg1_tRNA + 4 argX_tRNA + 12 asn1_tRNA + 32 asp1_tRNA + 4 cysT_tRNA + 4 fmet_tRNA + 8 gln1_tRNA + 8 gln2_tRNA + 36 glu1_tRNA + 12 gly1_tRNA + 12 glyT_tRNA + 8 glyU_tRNA + 1104 H+ + 12 hisR_tRNA + 52 ile1_tRNA + 20 leu1_tRNA + 12 leu2_tRNA + 16 leuU_tRNA + 8 leuW_tRNA + 12 leuZ_tRNA + 24 lys1_tRNA + 16 met1_tRNA + 2780 mg2 + 24 phe1_tRNA + 1104 Phosphate + 24 pro1_tRNA + 8 pro2_tRNA + 8 proL_tRNA + rib_70_elo2_b2804_4_cplx + 4 ser1_tRNA + 4 ser2_tRNA + 8 ser3_tRNA + 4 serT_tRNA + 8 serV_tRNA + 4 thr2_tRNA + 12 thrU_tRNA + 16 tyr1_tRNA + 28 val1_tRNA + 4 val3_tRNA. tl_elo_b2804_4_rib2, no gene assigned.
- 1112 EF-G.GTP + 96 EF-Tu.GTP.ala1-tRNA + 24 EF-Tu.GTP.ala2-tRNA + 56 EF-Tu.GTP.arg1-tRNA + 8 EF-Tu.GTP.argX-tRNA + 24 EF-Tu.GTP.asn1-tRNA + 64 EF-Tu.GTP.asp1-tRNA + 8 EF-Tu.GTP.cysT-tRNA + 16 EF-Tu.GTP.gln1-tRNA + 16 EF-Tu.GTP.gln2-tRNA + 72 EF-Tu.GTP.glu1-tRNA + 24 EF-Tu.GTP.gly1-tRNA + 24 EF-Tu.GTP.glyT-tRNA + 16 EF-Tu.GTP.glyU-tRNA + 24 EF-Tu.GTP.hisR-tRNA + 104 EF-Tu.GTP.ile1-tRNA + 40 EF-Tu.GTP.leu1-tRNA + 24 EF-Tu.GTP.leu2-tRNA + 32 EF-Tu.GTP.leuU-tRNA + 16 EF-Tu.GTP.leuW-tRNA + 24 EF-Tu.GTP.leuZ-tRNA + 48 EF-Tu.GTP.lys1-tRNA + 32 EF-Tu.GTP.met1-tRNA + 48 EF-Tu.GTP.phe1-tRNA + 56 EF-Tu.GTP.pro1-tRNA + 16 EF-Tu.GTP.pro2-tRNA + 16 EF-Tu.GTP.proL-tRNA + 8 EF-Tu.GTP.ser1-tRNA + 8 EF-Tu.GTP.ser2-tRNA + 16 EF-Tu.GTP.ser3-tRNA + 8 EF-Tu.GTP.serT-tRNA + 16 EF-Tu.GTP.serV-tRNA + 8 EF-Tu.GTP.thr2-tRNA + 24 EF-Tu.GTP.thrU-tRNA + 32 EF-Tu.GTP.tyr1-tRNA + 56 EF-Tu.GTP.val1-tRNA + 8 EF-Tu.GTP.val3-tRNA + 5560 mg2 + rib_ini_b2804_8 -> rib_70_elo1_b2804_8_cplx. tl_elo_b2804_8_rib1, no gene assigned.
- 1104 H2O + rib_70_elo1_b2804_8_cplx -> 1104 EF-G.GDP + 1104 EF-Tu.GDP + 96 ala1_tRNA + 24 ala2_tRNA + 56 arg1_tRNA + 8 argX_tRNA + 24 asn1_tRNA + 64 asp1_tRNA + 8 cysT_tRNA + 8 fmet_tRNA + 16 gln1_tRNA + 16 gln2_tRNA + 72 glu1_tRNA + 24 gly1_tRNA + 24 glyT_tRNA + 16 glyU_tRNA + 2208 H+ + 24 hisR_tRNA + 104 ile1_tRNA + 40 leu1_tRNA + 24 leu2_tRNA + 32 leuU_tRNA + 16 leuW_tRNA + 24 leuZ_tRNA + 48 lys1_tRNA + 32 met1_tRNA + 5560 mg2 + 48 phe1_tRNA + 2208 Phosphate + 48 pro1_tRNA + 16 pro2_tRNA + 16 proL_tRNA + rib_70_elo2_b2804_8_cplx + 8 ser1_tRNA + 8 ser2_tRNA + 16 ser3_tRNA + 8 serT_tRNA + 16 serV_tRNA + 8 thr2_tRNA + 24 thrU_tRNA + 32 tyr1_tRNA + 56 val1_tRNA + 8 val3_tRNA. tl_elo_b2804_8_rib2, no gene assigned.
- 3388 EF-G.GTP + 224 EF-Tu.GTP.ala1-tRNA + 70 EF-Tu.GTP.ala2-tRNA + 210 EF-Tu.GTP.arg1-tRNA + 14 EF-Tu.GTP.argW-tRNA + 140 EF-Tu.GTP.asn1-tRNA + 196 EF-Tu.GTP.asp1-tRNA + 56 EF-Tu.GTP.cysT-tRNA + 98 EF-Tu.GTP.gln1-tRNA + 84 EF-Tu.GTP.gln2-tRNA + 210 EF-Tu.GTP.glu1-tRNA + 98 EF-Tu.GTP.gly1-tRNA + 14 EF-Tu.GTP.glyT-tRNA + 56 EF-Tu.GTP.glyU-tRNA + 140 EF-Tu.GTP.hisR-tRNA + 280 EF-Tu.GTP.ile1-tRNA + 28 EF-Tu.GTP.ile2-tRNA + 182 EF-Tu.GTP.leu1-tRNA + 56 EF-Tu.GTP.leu2-tRNA + 84 EF-Tu.GTP.leuU-tRNA + 28 EF-Tu.GTP.leuW-tRNA + 56 EF-Tu.GTP.leuZ-tRNA + 196 EF-Tu.GTP.lys1-tRNA + 28 EF-Tu.GTP.met1-tRNA + 70 EF-Tu.GTP.phe1-tRNA + 14 EF-Tu.GTP.pro1-tRNA + 14 EF-Tu.GTP.pro2-tRNA + 28 EF-Tu.GTP.proL-tRNA + 42 EF-Tu.GTP.ser1-tRNA + 56 EF-Tu.GTP.ser2-tRNA + 56 EF-Tu.GTP.ser3-tRNA + 28 EF-Tu.GTP.serT-tRNA + 140 EF-Tu.GTP.serV-tRNA + 56 EF-Tu.GTP.thr1-tRNA + 28 EF-Tu.GTP.thr2-tRNA + 42 EF-Tu.GTP.thr3-tRNA + 28 EF-Tu.GTP.thrU-tRNA + 42 EF-Tu.GTP.trpT-tRNA + 84 EF-Tu.GTP.tyr1-tRNA + 42 EF-Tu.GTP.val1-tRNA + 56 EF-Tu.GTP.val2-tRNA + 14 EF-Tu.GTP.val3-tRNA + 16940 mg2 + rib_ini_b2805_14 -> rib_70_elo1_b2805_14_cplx. tl_elo_b2805_14_rib1, no gene assigned.
- 3374 H2O + rib_70_elo1_b2805_14_cplx -> 3374 EF-G.GDP + 3374 EF-Tu.GDP + 224 ala1_tRNA + 56 ala2_tRNA + 210 arg1_tRNA + 14 argW_tRNA + 140 asn1_tRNA + 196 asp1_tRNA + 56 cysT_tRNA + 14 fmet_tRNA + 98 gln1_tRNA + 84 gln2_tRNA + 210 glu1_tRNA + 98 gly1_tRNA + 14 glyT_tRNA + 56 glyU_tRNA + 6748 H+ + 140 hisR_tRNA + 280 ile1_tRNA + 28 ile2_tRNA + 182 leu1_tRNA + 56 leu2_tRNA + 84 leuU_tRNA + 28 leuW_tRNA + 56 leuZ_tRNA + 196 lys1_tRNA + 28 met1_tRNA + 16940 mg2 + 70 phe1_tRNA + 6748 Phosphate + 14 pro1_tRNA + 14 pro2_tRNA + 28 proL_tRNA + rib_70_elo2_b2805_14_cplx + 42 ser1_tRNA + 56 ser2_tRNA + 56 ser3_tRNA + 28 serT_tRNA + 140 serV_tRNA + 56 thr1_tRNA + 28 thr2_tRNA + 42 thr3_tRNA + 28 thrU_tRNA + 42 trpT_tRNA + 84 tyr1_tRNA + 42 val1_tRNA + 56 val2_tRNA + 14 val3_tRNA. tl_elo_b2805_14_rib2, no gene assigned.
- 242 EF-G.GTP + 16 EF-Tu.GTP.ala1-tRNA + 5 EF-Tu.GTP.ala2-tRNA + 15 EF-Tu.GTP.arg1-tRNA + EF-Tu.GTP.argW-tRNA + 10 EF-Tu.GTP.asn1-tRNA + 14 EF-Tu.GTP.asp1-tRNA + 4 EF-Tu.GTP.cysT-tRNA + 7 EF-Tu.GTP.gln1-tRNA + 6 EF-Tu.GTP.gln2-tRNA + 15 EF-Tu.GTP.glu1-tRNA + 7 EF-Tu.GTP.gly1-tRNA + EF-Tu.GTP.glyT-tRNA + 4 EF-Tu.GTP.glyU-tRNA + 10 EF-Tu.GTP.hisR-tRNA + 20 EF-Tu.GTP.ile1-tRNA + 2 EF-Tu.GTP.ile2-tRNA + 13 EF-Tu.GTP.leu1-tRNA + 4 EF-Tu.GTP.leu2-tRNA + 6 EF-Tu.GTP.leuU-tRNA + 2 EF-Tu.GTP.leuW-tRNA + 4 EF-Tu.GTP.leuZ-tRNA + 14 EF-Tu.GTP.lys1-tRNA + 2 EF-Tu.GTP.met1-tRNA + 5 EF-Tu.GTP.phe1-tRNA + EF-Tu.GTP.pro1-tRNA + EF-Tu.GTP.pro2-tRNA + 2 EF-Tu.GTP.proL-tRNA + 3 EF-Tu.GTP.ser1-tRNA + 4 EF-Tu.GTP.ser2-tRNA + 4 EF-Tu.GTP.ser3-tRNA + 2 EF-Tu.GTP.serT-tRNA + 10 EF-Tu.GTP.serV-tRNA + 4 EF-Tu.GTP.thr1-tRNA + 2 EF-Tu.GTP.thr2-tRNA + 3 EF-Tu.GTP.thr3-tRNA + 2 EF-Tu.GTP.thrU-tRNA + 3 EF-Tu.GTP.trpT-tRNA + 6 EF-Tu.GTP.tyr1-tRNA + 3 EF-Tu.GTP.val1-tRNA + 4 EF-Tu.GTP.val2-tRNA + EF-Tu.GTP.val3-tRNA + 1210 mg2 + rib_ini_b2805_1 -> rib_70_elo1_b2805_1_cplx. tl_elo_b2805_1_rib1, no gene assigned.
- 241 H2O + rib_70_elo1_b2805_1_cplx -> 241 EF-G.GDP + 241 EF-Tu.GDP + 16 ala1_tRNA + 4 ala2_tRNA + 15 arg1_tRNA + argW_tRNA + 10 asn1_tRNA + 14 asp1_tRNA + 4 cysT_tRNA + fmet_tRNA + 7 gln1_tRNA + 6 gln2_tRNA + 15 glu1_tRNA + 7 gly1_tRNA + glyT_tRNA + 4 glyU_tRNA + 482 H+ + 10 hisR_tRNA + 20 ile1_tRNA + 2 ile2_tRNA + 13 leu1_tRNA + 4 leu2_tRNA + 6 leuU_tRNA + 2 leuW_tRNA + 4 leuZ_tRNA + 14 lys1_tRNA + 2 met1_tRNA + 1210 mg2 + 5 phe1_tRNA + 482 Phosphate + pro1_tRNA + pro2_tRNA + 2 proL_tRNA + rib_70_elo2_b2805_1_cplx + 3 ser1_tRNA + 4 ser2_tRNA + 4 ser3_tRNA + 2 serT_tRNA + 10 serV_tRNA + 4 thr1_tRNA + 2 thr2_tRNA + 3 thr3_tRNA + 2 thrU_tRNA + 3 trpT_tRNA + 6 tyr1_tRNA + 3 val1_tRNA + 4 val2_tRNA + val3_tRNA. tl_elo_b2805_1_rib2, no gene assigned.
- 1694 EF-G.GTP + 112 EF-Tu.GTP.ala1-tRNA + 35 EF-Tu.GTP.ala2-tRNA + 105 EF-Tu.GTP.arg1-tRNA + 7 EF-Tu.GTP.argW-tRNA + 70 EF-Tu.GTP.asn1-tRNA + 98 EF-Tu.GTP.asp1-tRNA + 28 EF-Tu.GTP.cysT-tRNA + 49 EF-Tu.GTP.gln1-tRNA + 42 EF-Tu.GTP.gln2-tRNA + 105 EF-Tu.GTP.glu1-tRNA + 49 EF-Tu.GTP.gly1-tRNA + 7 EF-Tu.GTP.glyT-tRNA + 28 EF-Tu.GTP.glyU-tRNA + 70 EF-Tu.GTP.hisR-tRNA + 140 EF-Tu.GTP.ile1-tRNA + 14 EF-Tu.GTP.ile2-tRNA + 91 EF-Tu.GTP.leu1-tRNA + 28 EF-Tu.GTP.leu2-tRNA + 42 EF-Tu.GTP.leuU-tRNA + 14 EF-Tu.GTP.leuW-tRNA + 28 EF-Tu.GTP.leuZ-tRNA + 98 EF-Tu.GTP.lys1-tRNA + 14 EF-Tu.GTP.met1-tRNA + 35 EF-Tu.GTP.phe1-tRNA + 7 EF-Tu.GTP.pro1-tRNA + 7 EF-Tu.GTP.pro2-tRNA + 14 EF-Tu.GTP.proL-tRNA + 21 EF-Tu.GTP.ser1-tRNA + 28 EF-Tu.GTP.ser2-tRNA + 28 EF-Tu.GTP.ser3-tRNA + 14 EF-Tu.GTP.serT-tRNA + 70 EF-Tu.GTP.serV-tRNA + 28 EF-Tu.GTP.thr1-tRNA + 14 EF-Tu.GTP.thr2-tRNA + 21 EF-Tu.GTP.thr3-tRNA + 14 EF-Tu.GTP.thrU-tRNA + 21 EF-Tu.GTP.trpT-tRNA + 42 EF-Tu.GTP.tyr1-tRNA + 21 EF-Tu.GTP.val1-tRNA + 28 EF-Tu.GTP.val2-tRNA + 7 EF-Tu.GTP.val3-tRNA + 8470 mg2 + rib_ini_b2805_7 -> rib_70_elo1_b2805_7_cplx. tl_elo_b2805_7_rib1, no gene assigned.
- 1687 H2O + rib_70_elo1_b2805_7_cplx -> 1687 EF-G.GDP + 1687 EF-Tu.GDP + 112 ala1_tRNA + 28 ala2_tRNA + 105 arg1_tRNA + 7 argW_tRNA + 70 asn1_tRNA + 98 asp1_tRNA + 28 cysT_tRNA + 7 fmet_tRNA + 49 gln1_tRNA + 42 gln2_tRNA + 105 glu1_tRNA + 49 gly1_tRNA + 7 glyT_tRNA + 28 glyU_tRNA + 3374 H+ + 70 hisR_tRNA + 140 ile1_tRNA + 14 ile2_tRNA + 91 leu1_tRNA + 28 leu2_tRNA + 42 leuU_tRNA + 14 leuW_tRNA + 28 leuZ_tRNA + 98 lys1_tRNA + 14 met1_tRNA + 8470 mg2 + 35 phe1_tRNA + 3374 Phosphate + 7 pro1_tRNA + 7 pro2_tRNA + 14 proL_tRNA + rib_70_elo2_b2805_7_cplx + 21 ser1_tRNA + 28 ser2_tRNA + 28 ser3_tRNA + 14 serT_tRNA + 70 serV_tRNA + 28 thr1_tRNA + 14 thr2_tRNA + 21 thr3_tRNA + 14 thrU_tRNA + 21 trpT_tRNA + 42 tyr1_tRNA + 21 val1_tRNA + 28 val2_tRNA + 7 val3_tRNA. tl_elo_b2805_7_rib2, no gene assigned.
- 4400 EF-G.GTP + 440 EF-Tu.GTP.ala1-tRNA + 187 EF-Tu.GTP.ala2-tRNA + 187 EF-Tu.GTP.arg1-tRNA + 22 EF-Tu.GTP.argX-tRNA + 132 EF-Tu.GTP.asn1-tRNA + 253 EF-Tu.GTP.asp1-tRNA + 44 EF-Tu.GTP.cysT-tRNA + 143 EF-Tu.GTP.gln1-tRNA + 99 EF-Tu.GTP.gln2-tRNA + 209 EF-Tu.GTP.glu1-tRNA + 242 EF-Tu.GTP.gly1-tRNA + 44 EF-Tu.GTP.glyT-tRNA + 33 EF-Tu.GTP.glyU-tRNA + 110 EF-Tu.GTP.hisR-tRNA + 121 EF-Tu.GTP.ile1-tRNA + 11 EF-Tu.GTP.ile2-tRNA + 319 EF-Tu.GTP.leu1-tRNA + 55 EF-Tu.GTP.leu2-tRNA + 44 EF-Tu.GTP.leuU-tRNA + 22 EF-Tu.GTP.leuW-tRNA + 55 EF-Tu.GTP.leuZ-tRNA + 121 EF-Tu.GTP.lys1-tRNA + 88 EF-Tu.GTP.met1-tRNA + 176 EF-Tu.GTP.phe1-tRNA + 99 EF-Tu.GTP.pro1-tRNA + 11 EF-Tu.GTP.pro2-tRNA + 77 EF-Tu.GTP.proL-tRNA + 33 EF-Tu.GTP.proM-tRNA + 22 EF-Tu.GTP.ser1-tRNA + 22 EF-Tu.GTP.ser2-tRNA + 22 EF-Tu.GTP.ser3-tRNA + 44 EF-Tu.GTP.serT-tRNA + 154 EF-Tu.GTP.serV-tRNA + 66 EF-Tu.GTP.thr1-tRNA + 66 EF-Tu.GTP.thr2-tRNA + 55 EF-Tu.GTP.thr3-tRNA + 33 EF-Tu.GTP.thrU-tRNA + 66 EF-Tu.GTP.trpT-tRNA + 110 EF-Tu.GTP.tyr1-tRNA + 176 EF-Tu.GTP.val1-tRNA + 99 EF-Tu.GTP.val2-tRNA + 88 EF-Tu.GTP.val3-tRNA + 22000 mg2 + rib_ini_b2810_11 -> rib_70_elo1_b2810_11_cplx. tl_elo_b2810_11_rib1, no gene assigned.